AGORA2 Escherichia coli 55989: Purine synthesis
Organism: Escherichia coli 55989
13 reactions and 13 genes.

1. adenylsuccinate lyase, EC 4.3.2.2
   N6-(1,2-Dicarboxyethyl)-AMP ⇌ AMP + Fumarate  (cytosol)
   Genes: (WP_000423729.1 or EC55989_RS06445) or (EC55989_RS06445 or WP_000423729.1)

2. adenylosuccinate lyase, EC 4.3.2.2
   (S)-2-[5-Amino-1-(5-phospho-D-ribosyl)imidazole-4-carboxamido]succinate ⇌ 5-Amino-1-(5-Phospho-D-ribosyl)imidazole-4-carboxamide + Fumarate  (cytosol)
   Genes: (EC55989_RS06445 or WP_000423729.1) or (WP_000423729.1 or EC55989_RS06445)

3. Phosphoribosylaminoimidazolecarboxamide Formyltransferase, EC 2.1.2.3
   10-Formyltetrahydrofolate + 5-Amino-1-(5-Phospho-D-ribosyl)imidazole-4-carboxamide ⇌ 5-Formamido-1-(5-phospho-D-ribosyl)imidazole-4-carboxamide + 5,6,7,8-Tetrahydrofolate  (cytosol)
   Genes: 585055.8.4521_12.peg

4. IMP Cyclohydrolase, EC 2.1.2.3, 3.5.4.10
   H2O + IMP ⇌ 5-Formamido-1-(5-phospho-D-ribosyl)imidazole-4-carboxamide  (cytosol)
   Genes: 585055.8.4521_12.peg

5. Glutamine Phosphoribosyldiphosphate Amidotransferase, EC 2.4.2.14
   L-glutamine + H2O + 5-Phospho-alpha-D-ribose 1-diphosphate → L-glutamate + Diphosphate + 5-Phospho-beta-D-ribosylamine  (cytosol)
   Genes: 585055.8.2598.peg

6. phosphoribosylglycinamide synthetase, EC 6.3.4.13
   ATP + Glycine + 5-Phospho-beta-D-ribosylamine → ADP + N1-(5-Phospho-D-ribosyl)glycinamide + H+ + phosphate  (cytosol)
   Genes: 585055.8.4520.peg

7. phosphoribosylglycinamide formyltransferase, irreversible, EC 2.1.2.2
   10-Formyltetrahydrofolate + N1-(5-Phospho-D-ribosyl)glycinamide → N2-Formyl-N1-(5-phospho-D-ribosyl)glycinamide + H+ + 5,6,7,8-Tetrahydrofolate  (cytosol)
   Genes: 585055.8.2059_4.peg or 585055.8.2823_3.peg

8. Phosphoribosylformylglycinamidine Synthase, EC 6.3.5.3
   ATP + N2-Formyl-N1-(5-phospho-D-ribosyl)glycinamide + L-glutamine + H2O → ADP + 2-(Formamido)-N1-(5-phospho-D-ribosyl)acetamidine + L-glutamate + H+ + phosphate  (cytosol)
   Genes: 585055.8.2883_5_6.peg or 585055.8.2883_5_6.peg

9. phosphoribosylaminoimidazole synthase, EC 6.3.3.1
   ATP + 2-(Formamido)-N1-(5-phospho-D-ribosyl)acetamidine → ADP + 5-amino-1-(5-phospho-D-ribosyl)imidazole + 2 H+ + phosphate  (cytosol)
   Genes: 585055.8.2822_8.peg

10. Phosphoribosylaminoimidazole carboxylase, EC 4.1.1.21
   5-amino-1-(5-phospho-D-ribosyl)imidazole + ATP + Bicarbonate → 5-amino-1-(5-phospho-D-ribosyl)imidazole-4-carboxylate + ADP + H+ + phosphate  (cytosol)
   Genes: 585055.8.549_9.peg

11. phosphoribosylaminoimidazolesuccinocarboxamide synthase, EC 6.3.2.6
   5-amino-1-(5-phospho-D-ribosyl)imidazole-4-carboxylate + L-aspartate + ATP → (S)-2-[5-Amino-1-(5-phospho-D-ribosyl)imidazole-4-carboxamido]succinate + ADP + H+ + phosphate  (cytosol)
   Genes: 585055.8.2795_10.peg

12. GAR transformylase-T, EC 2.1.2.-
   ATP + Formate + N1-(5-Phospho-D-ribosyl)glycinamide → ADP + N2-Formyl-N1-(5-phospho-D-ribosyl)glycinamide + H+ + phosphate  (cytosol)
   Genes: EC55989_RS10460

13. Insosine Kinase, EC 2.7.1.73
   ATP + Inosine → ADP + H+ + IMP  (cytosol)
   Genes: EC55989_RS02490